One subsystem of 1977873.0 (lanl/friendlyNets), a genome-scale metabolic model of Acinetobacter sp. ANC 3813: 5 reactions and 5 genes.
The model file names no subsystems; reactions are grouped by the subsystem or pathway that their identifiers have in BiGG, VMH, KEGG or MetaCyc, so a group may be only a fragment of its pathway.

1. D-Fructose-1,6-bisphosphate 1-phosphohydrolase, EC 3.1.3.11
   H2O + D-fructose-1,6-bisphosphate → D-fructose-6-phosphate + Phosphate  (cytosol)
   Genes: WP_086212398.1

2. D-fructose-1,6-bisphosphate D-glyceraldehyde-3-phosphate-lyase (glycerone-phosphate-forming), EC 4.1.2.13
   D-fructose-1,6-bisphosphate ⇌ Glycerone-phosphate + Glyceraldehyde3-phosphate  (cytosol)
   Genes: WP_086211912.1

3. S-(hydroxymethyl)glutathione dehydrogenase, EC 1.-.-.-, 1.1.1.284
   S-(Hydroxymethyl)glutathione + NAD ⇌ S-Formylglutathione + NADH + H+  (cytosol)
   Genes: WP_086213695.1 or WP_086212121.1

4. S-Formylglutathione hydrolase, EC 3.1.2.12
   H2O + S-Formylglutathione ⇌ GSH + Formate + H+  (cytosol)
   Genes: WP_086213608.1

5. S-(hydroxymethyl)glutathione synthase, EC 4.4.1.22
   GSH + Formaldehyde ⇌ S-(Hydroxymethyl)glutathione  (cytosol)

Subsystem: Methane metabolism